KBase model GCF_000972865.1, a genome-scale metabolic model of Pseudoxanthomonas suwonensis: subsystems with one or two reactions
The model file names no subsystems; reactions are grouped by the subsystem or pathway that their identifiers have in BiGG, VMH, KEGG or MetaCyc, so a group may be only a fragment of its pathway.

Cysteine Metabolism
1. Sulfate adenyltransferase
   H2O + ATP + GTP + Sulfate <-> Phosphate + PPi + GDP + H+ + APS  (cytosol)
   Genes: WQ53_RS04810 and WQ53_RS04815
2. O3-acetyl-L-serine:thiosulfate 2-amino-2-carboxyethyltransferase (reducing, L-cysteine-forming), EC 2.5.1.47, 2.5.1.49
   H2S2O3 + O-Acetyl-L-serine + trdrd -> Acetate + H+ + Sulfite + L-Cysteine + trdox  (cytosol)
   Genes: WQ53_RS14320 and WQ53_RS04865

Methane metabolism
1. ATP:D-fructose-6-phosphate 1-phosphotransferase, EC 2.7.1.11
   ATP + D-fructose-6-phosphate <-> ADP + H+ + D-fructose-1,6-bisphosphate  (cytosol)
   Genes: WQ53_RS05020
2. D-fructose-1,6-bisphosphate D-glyceraldehyde-3-phosphate-lyase (glycerone-phosphate-forming), EC 4.1.2.13
   D-fructose-1,6-bisphosphate <-> Glycerone-phosphate + Glyceraldehyde3-phosphate  (cytosol)
   Genes: WQ53_RS11860 and WQ53_RS07595

Alternate Carbon Metabolism
1. Lactose galactohydrolase, EC 3.2.1.108, 3.2.1.23
   H2O + LACT <-> D-Glucose + Galactose  (cytosol)
   Genes: WQ53_RS05865 and WQ53_RS13270 and WQ53_RS06450 and WQ53_RS05600

superpathway of (Kdo)2-lipid A biosynthesis
1. D-arabinose-5-phosphate aldose-ketose-isomerase, EC 5.3.1.13
   D-Arabinose5-phosphate <-> D-Ribulose5-phosphate  (cytosol)
   Genes: WQ53_RS13405

(aminomethyl)phosphonate degradation
1. diphosphate phosphohydrolase, EC 3.6.1.1
   H2O + PPi -> 2 Phosphate + H+  (cytosol)
   Genes: WQ53_RS05040 and WQ53_RS13835

Methionine Metabolism
1. L-Serine hydro-lyase (adding homocysteine), EC 4.2.1.22
   L-Serine + Homocysteine <-> H2O + Cystathionine  (cytosol)
   Genes: WQ53_RS11065

Transport, Vacuolar
1. H2Ot5
   H2O [cytosol] -> H2O [extracellular space]
2. GLUt2
   L-Glutamate [extracellular space] + H+ [extracellular space] <-> L-Glutamate [cytosol] + H+ [cytosol]
   Genes: WQ53_RS04120 and WQ53_RS12200

Inositol phosphate metabolism
1. 1D-myo-Inositol 1-phosphate phosphohydrolase, EC 3.1.3.25
   H2O + Inositol 1-phosphate -> Phosphate + L-Inositol  (cytosol)
   Genes: WQ53_RS13895
2. 1D-myo-Inositol 4-phosphate phosphohydrolase, EC 3.1.3.25
   H2O + Inositol 4-phosphate -> Phosphate + L-Inositol  (cytosol)
   Genes: WQ53_RS13895

Purine and Pyrimidine Biosynthesis
1. dihydroorotic acid (menaquinone-8), EC 1.3.3.1
   S-Dihydroorotate + Menaquinone 8 -> Orotate + Menaquinol 8  (cytosol)
   Genes: WQ53_RS01190

poly(ribitol phosphate) wall teichoic acid biosynthesis I (B. subtilis)
1. UDP-N-acetyl-D-mannosamine:N-acetyl-beta-D-glucosaminyldiphosphoundecaprenol beta-1,4-N-acetylmannosaminyltransferase, EC 2.4.1.187
   UDP-N-acetyl-D-mannosamine + Undecaprenyl diphospho N-acetyl-glucosamine <-> UDP + N-Acetyl-beta-D-mannosaminyl-1,4-N-acetyl-D- glucosaminyldiphosphoundecaprenol  (cytosol)
   Genes: WQ53_RS08520

Cyanoamino acid metabolism
1. (5-Glutamyl)-peptide:amino-acid 5-glutamyltransferase, EC 2.3.2.2
   L-Glutamate + L-3-Cyanoalanine <-> H2O + gamma-Glutamyl-beta-cyanoalanine  (cytosol)
   Genes: WQ53_RS05075 and WQ53_RS13800

Teichoic acid biosynthesis
1. trans-hexaprenyltranstransferase, EC 2.5.1.-, 2.5.1.30
   Isopentenyldiphosphate + all-trans-Hexaprenyl diphosphate -> PPi + H+ + all-trans-Heptaprenyl diphosphate  (cytosol)
   Genes: WQ53_RS12370

superpathway of phospholipid biosynthesis I (bacteria)
1. acyl-CoA:sn-glycerol-3-phosphate 1-O-acyltransferase, EC 2.3.1.15
   Glycerol-3-phosphate + strcoa -> CoA + 1-octadecanoyl-sn-glycerol 3-phosphate  (cytosol)
   Genes: WQ53_RS08835

Carbon fixation in photosynthetic organisms
1. Sedoheptulose 1,7-bisphosphate D-glyceraldehyde-3-phosphate-lyase, EC 4.1.2.-, 4.1.2.13
   Sedoheptulose 1,7-bisphosphate <-> Glycerone-phosphate + D-Erythrose4-phosphate  (cytosol)
   Genes: WQ53_RS11860 and WQ53_RS07595
2. D-Fructose 6-phosphate:D-glyceraldehyde-3-phosphate glycolaldehyde transferase, EC 2.2.1.1
   D-fructose-6-phosphate + Glyceraldehyde3-phosphate <-> D-Xylulose5-phosphate + D-Erythrose4-phosphate  (cytosol)
   Genes: WQ53_RS04115

Peptidoglycan Metabolism
1. Undecaprenyl-diphospho-N-acetylmuramoyl-(N-acetylglucosamine)-, EC 6.3.1.2
   ATP + NH3 + Undecaprenyl-diphospho-N-acetylmuramoyl-(N-acetylglucosamine)-L-alanyl-D-glutamyl-L-lysyl-D-alanyl-D-alanine -> ADP + Phosphate + H+ + Undecaprenyl-diphospho-N-acetylmuramoyl-(N-acetylglucosamine)-L-alanyl-D-glutaminyl-L-lysyl-D-alanyl-D-alanine  (cytosol)
   Genes: WQ53_RS07390

Aminobenzoate degradation
1. Acylamide aminohydrolase, EC 3.5.1.4
   H2O + Benzamide -> NH3 + Benzoate  (cytosol)
   Genes: WQ53_RS00365 and WQ53_RS00960
2. 4-Nitrophenyl phosphate phosphohydrolase, EC 3.1.3.1, 3.1.3.2, 3.1.3.41
   H2O + 4-Nitrophenyl phosphate -> Phosphate + PNP  (cytosol)
   Genes: WQ53_RS12195

superoxide radicals degradation
1. Superoxide:superoxide oxidoreductase, EC 1.15.1.1
   2 H+ + 2 O2- -> O2 + H2O2  (cytosol)
   Genes: WQ53_RS00085 or WQ53_RS12525 or WQ53_RS07360

superpathway of chorismate metabolism
1. GTP 7,8-8,9-dihydrolase, EC 3.5.4.16
   H2O + GTP -> Formate + H+ + 7,8-Dihydroneopterin 3'-triphosphate  (cytosol)
   Genes: WQ53_RS08275 or WQ53_RS01320
2. 1,4-dihydroxy-2-naphthoate octaprenyltransferase, EC 2.5.1.74
   1-4-Dihydroxy-2-naphthoate + Farnesylfarnesylgeraniol -> CO2 + PPi + 2-Demethylmenaquinol 8  (cytosol)

Citric Acid Cycle
1. fumarate reductase, EC 1.3.99.1
   Fumarate + Menaquinol 8 <-> Succinate + Menaquinone 8  (cytosol)
   Genes: WQ53_RS00840 or (WQ53_RS00845 and WQ53_RS00850) or (WQ53_RS00840 and WQ53_RS00835)
2. fumarate reductase, EC 1.3.99.1
   Fumarate + 2-Demethylmenaquinol 8 <-> Succinate + 2-Demethylmenaquinone 8  (cytosol)
   Genes: WQ53_RS00840 or (WQ53_RS00845 and WQ53_RS00850) or (WQ53_RS00840 and WQ53_RS00835)

Oxidoreduction of electron transfer metabolites
1. NADH dehydrogenase (ubiquinone-8 & 3.5 protons), EC 1.6.5.3
   NADH [cytosol] + 4.5 H+ [cytosol] + Ubiquinone-8 [cytosol] <-> NAD [cytosol] + 3.5 H+ [extracellular space] + Ubiquinol-8 [cytosol]
   Genes: WQ53_RS14065 and WQ53_RS14070 and WQ53_RS14045 and WQ53_RS14090 and WQ53_RS14060 and WQ53_RS14105 and WQ53_RS14100 and WQ53_RS14050 and WQ53_RS14055 and WQ53_RS14085 and WQ53_RS14095 and WQ53_RS14040 and WQ53_RS14080 and WQ53_RS14075

rubber biosynthesis
1. Farnesyl diphosphate:Isopentenyl diphosphate farnesyl cistransferase, EC 2.5.1.-
   Isopentenyldiphosphate + Farnesyldiphosphate -> PPi + H+ + trans,trans,cis-Geranylgeranyl diphosphate  (cytosol)
   Genes: WQ53_RS12685

Lipid A-core biosynthesis (E. coli K-12)
1. heptosyltransferase I (LPS core synthesis), EC 2.4.-.-
   3 H+ + kdo2-lipid a + ADP-L-glycero-D-manno-heptose -> ADP + heptosyl-kdo2-lipidA  (cytosol)
2. heptosyltransferase II (LPS core synthesis), EC 2.-.-.-
   ADP-L-glycero-D-manno-heptose + heptosyl-kdo2-lipidA <-> ADP + heptosyl-heptosyl-kdo2-lipidA  (cytosol)
   Genes: WQ53_RS02110

Alanine and Aspartate Metabolism
1. D-Amino acid dehydrogenase, EC 1.4.99.1
   H2O + FAD + H+ + D-Alanine <-> NH3 + Pyruvate + FADH2  (cytosol)
   Genes: WQ53_RS02950 and WQ53_RS06420

Lipids
1. acyl-CoA dehydrogenase (hexadecanoyl-CoA)
   NADH + H+ + (2E)-Hexadecenoyl-CoA -> NAD + Palmitoyl-CoA  (cytosol)
   Genes: WQ53_RS04475

heterolactic fermentation
1. rxn11040, EC 1.1.1.343, 1.1.1.44
   NAD + 6-Phospho-D-gluconate <-> NADH + CO2 + D-Ribulose5-phosphate  (cytosol)
   Genes: WQ53_RS10465

ATP biosynthesis
1. F(1)-ATPase, EC 3.6.3.14, 7.1.2.2
   ADP [cytosol] + Phosphate [cytosol] + 4 H+ [extracellular space] <-> H2O [cytosol] + ATP [cytosol] + 3 H+ [cytosol]
   Genes: WQ53_RS06160 and WQ53_RS06170 and WQ53_RS06165 and WQ53_RS06150 and WQ53_RS06155

adenosylcobalamin biosynthesis II (aerobic)
1. S-adenosyl-L-methionine:uroporphyrinogen-III C-methyltransferase, EC 2.1.1.107
   S-Adenosyl-L-methionine + UroporphyrinogenIII <-> S-Adenosyl-homocysteine + H+ + Precorrin 1  (cytosol)
   Genes: WQ53_RS05680 and WQ53_RS08730 and WQ53_RS04860
2. S-adenosyl-L-methionine:precorrin-1 C-methyltransferase, EC 2.1.1.107
   S-Adenosyl-L-methionine + Precorrin 1 <-> S-Adenosyl-homocysteine + Precorrin 2  (cytosol)
   Genes: WQ53_RS08730 and WQ53_RS04860 and WQ53_RS05680

D-Alanine metabolism
1. alanine racemase, EC 5.1.1.1
   L-Alanine <-> D-Alanine  (cytosol)
   Genes: WQ53_RS06415
2. D-AlanineD-Alanine ligase (ADP-forming), EC 6.3.2.4
   ATP + 2 D-Alanine -> ADP + Phosphate + H+ + Ala-Ala  (cytosol)

aerobic respiration I (cytochrome c)
1. dihydronicotinamide adenine dinucleotide-coenzyme Q reductase, EC 1.6.5.2, 1.6.5.3, 1.6.5.9
   NADH + H+ + Ubiquinone-8 -> NAD + Ubiquinol-8  (cytosol)
   Genes: WQ53_RS09445
2. fumarate reductase complex (i.e. FRD, involved in anaerobic respiration, repressed in aerobic respiration), EC 1.3.5.1, 1.3.99.1
   Succinate + Ubiquinone-8 <-> Fumarate + Ubiquinol-8  (cytosol)
   Genes: WQ53_RS00840 or (WQ53_RS00845 and WQ53_RS00850) or (WQ53_RS00840 and WQ53_RS00835)

ophiobolin F biosynthesis
1. geranylgeranyl-diphosphate:isopentenyl-diphosphate transtransferase, EC 2.5.1.81
   Isopentenyldiphosphate + Geranylgeranyl diphosphate -> PPi + H+ + pendp  (cytosol)
   Genes: WQ53_RS12370

enterobacterial common antigen biosynthesis
1. UDP-N-acetyl-D-glucosamine:undecaprenyl-phosphate N-acetyl-D-glucosamine phosphotransferase, EC 2.7.8.33
   UDP-N-acetylglucosamine + Undecaprenylphosphate <-> UMP + Undecaprenyl diphospho N-acetyl-glucosamine  (cytosol)
   Genes: WQ53_RS11115

Quinone Biosynthesis
1. PPTT, EC 2.5.1.-, 2.5.1.33
   Isopentenyldiphosphate + pendp -> PPi + H+ + all-trans-Hexaprenyl diphosphate  (cytosol)
   Genes: WQ53_RS12370

pyruvate fermentation to hexanol (engineered)
1. trans-2-hexenoyl-CoA  reductase (NAD+), EC 1.3.1.44
   NADH + H+ + (2E)-Hexenoyl-CoA -> NAD + Hexanoyl-CoA  (cytosol)
   Genes: WQ53_RS04475

long-chain fatty acid activation
1. acyl-coenzyme A ligase, EC 6.2.1.3
   ATP + CoA + ocdca -> PPi + AMP + H+ + strcoa  (cytosol)
   Genes: WQ53_RS14860
2. acyl-coenzyme A ligase, EC 6.2.1.3
   ATP + CoA + Myristic acid -> PPi + AMP + H+ + Myristoyl-CoA  (cytosol)
   Genes: WQ53_RS14860

Methionine and cysteine metabolism
1. O-Succinyl-L-homoserine succinate-lyase (adding cysteine), EC 2.5.1.48
   Succinate + H+ + Cystathionine <-> L-Cysteine + O-Succinyl-L-homoserine  (cytosol)
   Genes: WQ53_RS12070

Valine, leucine, and isoleucine metabolism
1. 3-Hydroxy-2-methylpropanoate:NAD+ oxidoreductase, EC 1.1.1.31
   NAD + 3-Hydroxyisobutyrate <-> NADH + H+ + 3-Oxo-2-methylpropanoate  (cytosol)
   Genes: WQ53_RS01930 and WQ53_RS00300 and WQ53_RS14285

Carbon fixation pathways in prokaryotes
1. Succinate:(acceptor) oxidoreductase, EC 1.3.99.1
   Fumarate + FADH2 -> FAD + Succinate + H+  (cytosol)
   Genes: WQ53_RS00850 or WQ53_RS00845 or (WQ53_RS00840 and WQ53_RS00835)

Glycerolipid metabolism
1. Glycerol:NAD+ oxidoreductase, EC 1.1.1.-, 1.1.1.1, 1.1.1.21
   NAD + Glycerol <-> NADH + H+ + D-Glyceraldehyde  (cytosol)
   Genes: WQ53_RS08315 and WQ53_RS09790 and WQ53_RS09785 and WQ53_RS14360
2. D-Glyceraldehyde:NAD+ oxidoreductase, EC 1.2.1.3
   H2O + NAD + D-Glyceraldehyde -> NADH + 2 H+ + Glycerate  (cytosol)
   Genes: WQ53_RS02580 and WQ53_RS09095

superpathway of cytosolic glycolysis (plants), pyruvate dehydrogenase and TCA cycle
1. 2-Oxoglutarate dehydrogenase complex, EC 1.2.1.M9, 1.2.4.2, 1.8.1.4
   NAD + CoA + 2-Oxoglutarate <-> NADH + CO2 + Succinyl-CoA  (cytosol)
   Genes: WQ53_RS14390 or WQ53_RS14380 or WQ53_RS14385

Styrene degradation
1. AMID5, EC 3.5.1.4
   H2O + Acrylamide -> NH3 + Acrylate  (cytosol)
   Genes: WQ53_RS00365 and WQ53_RS00960

trehalose biosynthesis I
1. UDPglucose:D-glucose-6-phosphate 1-alpha-D-glucosyltransferase, EC 2.4.1.15
   UDP-glucose + D-glucose-6-phosphate <-> UDP + Trehalose 6-phosphate  (cytosol)
   Genes: WQ53_RS04285

Nucleotide Metabolism
1. adenylate kinase (Inorganic triphosphate)
   AMP + Triphosphate <-> ADP + PPi  (cytosol)
   Genes: WQ53_RS05015

superpathway of histidine, purine, and pyrimidine biosynthesis
1. (S)-dihydroorotate:quinone oxidoreductase, EC 1.3.3.1, 1.3.5.2
   S-Dihydroorotate + Ubiquinone-8 -> Orotate + Ubiquinol-8  (cytosol)
   Genes: WQ53_RS01190

Transport, Outer Membrane Porin
1. Potassium uptake, EC 1.A.1.-.-
   K+ [extracellular space] <-> K+ [cytosol]
   Genes: WQ53_RS10955 and WQ53_RS13020

Respiration
1. Ferredoxin:NADP+ oxidoreductase, EC 1.18.1.2
   NADP + H+ + Reducedferredoxin <-> NADPH + Oxidizedferredoxin  (cytosol)
   Genes: WQ53_RS00415

sedoheptulose bisphosphate bypass
1. ATP:Sedoheptulose 7-phosphate 1-phosphotransferase, EC 2.7.1.11
   ATP + Sedoheptulose7-phosphate <-> ADP + H+ + Sedoheptulose 1,7-bisphosphate  (cytosol)
   Genes: WQ53_RS05020

superpathway of purine nucleotides de novo biosynthesis II
1. glycinamide ribonucleotide transformylase, EC 2.1.2.-
   ATP + Formate + GAR -> ADP + Phosphate + H+ + N-Formyl-GAR  (cytosol)
   Genes: WQ53_RS02675

pentose phosphate pathway (oxidative branch) I
1. D-glucose-6-phosphate:NADP+ 1-oxidoreductase, EC 1.1.1.363, 1.1.1.49
   NADP + D-glucose-6-phosphate <-> NADPH + H+ + 6-phospho-D-glucono-1-5-lactone  (cytosol)
   Genes: WQ53_RS00865

beta-alanine biosynthesis II
1. Propanoate:CoA ligase (AMP-forming), EC 6.2.1.1, 6.2.1.17
   ATP + CoA + Propionate <-> PPi + AMP + H+ + Propionyl-CoA  (cytosol)
   Genes: WQ53_RS03580

Fatty acid activation
1. fatty-acid--CoA ligase (octadecenoate)
   ATP + CoA + octadecenoate -> PPi + AMP + Octadecenoyl-CoA  (cytosol)
   Genes: WQ53_RS14860

L-lysine biosynthesis I
1. L-Aspartate-4-semialdehyde hydro-lyase (adding pyruvate and cyclizing), EC 4.2.1.52
   Pyruvate + L-Aspartate4-semialdehyde -> 2 H2O + H+ + Dihydrodipicolinate  (cytosol)

Threonine and Lysine Metabolism
1. diaminopimelate dehydrogenase
   NADPH + NH3 + 2 H+ + tetrahydrodipicolinate -> NADP + meso-2,6-Diaminopimelate  (cytosol)

Fatty acid synthesis
1. Fatty acid biosynthesis (n-C18:0)
   16 NADPH + 15 H+ + Acetoacetyl-ACP + 7 Malonyl-acyl-carrierprotein- -> 8 H2O + 16 NADP + 7 CO2 + 7 ACP + Octadecanoyl-ACP  (cytosol)